A KEGG organism pathway
Organism: Salmonella enterica subsp. enterica serovar Typhimurium var. 5- CFSAN001921 (Prokaryotes > Bacteria > Enterobacteria > Salmonella)
The steps and any description are KEGG's general ones. This genome's genes are matched to them by orthology.

[Reaction sequence 1]
(1) D-Ribulose 5-phosphate + Formaldehyde <=> D-arabino-Hex-3-ulose 6-phosphate (R05338, EC 4.1.2.43). Catalysed by 3-hexulose-6-phosphate synthase: CFSAN001921_03340.
(2) D-arabino-Hex-3-ulose 6-phosphate <=> D-Fructose 6-phosphate (R05339, EC 5.3.1.27). Catalysed by 6-phospho-3-hexuloisomerase: CFSAN001921_03335.
(3) D-Fructose 6-phosphate => D-Fructose 1,6-bisphosphate. ATP + D-Fructose 6-phosphate <=> ADP + D-Fructose 1,6-bisphosphate (R00756, EC 2.7.1.11). Catalysed by 6-phosphofructokinase 1: CFSAN001921_20110; 6-phosphofructokinase 2: CFSAN001921_10525.
(4) D-Fructose 1,6-bisphosphate <=> D-Glyceraldehyde 3-phosphate. D-Fructose 1,6-bisphosphate <=> Glycerone phosphate + D-Glyceraldehyde 3-phosphate (R01068, EC 4.1.2.13). Catalysed by fructose-bisphosphate aldolase, class II: CFSAN001921_01690; fructose-bisphosphate aldolase, class I: CFSAN001921_06085.

[Reaction sequence 2]
(1) 3-Phospho-D-glycerate => 3-Phosphonooxypyruvate. 3-Phospho-D-glycerate + NAD+ <=> 3-Phosphonooxypyruvate + NADH + H+ (R01513, EC 1.1.1.95). Catalysed by D-3-phosphoglycerate dehydrogenase / 2-oxoglutarate reductase: CFSAN001921_01725.
(2) 3-Phosphonooxypyruvate => O-Phospho-L-serine. O-Phospho-L-serine + 2-Oxoglutarate <=> 3-Phosphonooxypyruvate + L-Glutamate (R04173, EC 2.6.1.52). Catalysed by phosphoserine aminotransferase: CFSAN001921_12320.
(3) O-Phospho-L-serine => L-Serine. O-Phospho-L-serine + H2O <=> L-Serine + Orthophosphate (R00582, EC 3.1.3.3). Catalysed by phosphoserine phosphatase: CFSAN001921_17535.

[Further reactions]
- Glycine => L-Serine. 5,10-Methylenetetrahydrofolate + Glycine + H2O <=> Tetrahydrofolate + L-Serine (R00945, EC 2.1.2.1). Catalysed by glycine hydroxymethyltransferase: glyA (CFSAN001921_03995).
- 2-Phospho-D-glycerate <=> Phosphoenolpyruvate. 2-Phospho-D-glycerate <=> Phosphoenolpyruvate + H2O (R00658, EC 4.2.1.11). Catalysed by enolase 1/2/3: eno (CFSAN001921_02315).
- Phosphoenolpyruvate => Oxaloacetate. Orthophosphate + Oxaloacetate <=> H2O + Phosphoenolpyruvate + CO2 (R00345, EC 4.1.1.31). Catalysed by phosphoenolpyruvate carboxylase: CFSAN001921_19820.
- Oxaloacetate => (S)-Malate. (S)-Malate + NAD+ <=> Oxaloacetate + NADH + H+ (R00342, EC 1.1.1.37). Catalysed by malate dehydrogenase: CFSAN001921_00195.
- Acetate <=> Acetyl phosphate. ATP + Acetate <=> ADP + Acetyl phosphate (R00315, EC 2.7.2.1). Catalysed by acetate kinase: CFSAN001921_05110.
- Acetyl phosphate <=> Acetyl-CoA. Acetyl-CoA + Orthophosphate <=> CoA + Acetyl phosphate (R00230, EC 2.3.1.8). Catalysed by phosphate acetyltransferase: CFSAN001921_05105.
- Acetate <=> Acetyl-CoA. ATP + Acetate + CoA <=> AMP + Diphosphate + Acetyl-CoA (R00235, EC 6.2.1.1). Catalysed by acetyl-CoA synthetase: CFSAN001921_19040.
- (2R)-3-Sulfolactate => 3-Sulfopyruvate. (2R)-3-Sulfolactate + NAD+ <=> 3-Sulfopyruvate + NADH + H+ (R07136, EC 1.1.1.37). Catalysed by malate dehydrogenase: CFSAN001921_00195.
- D-Fructose 1,6-bisphosphate => D-Fructose 6-phosphate. D-Fructose 1,6-bisphosphate + H2O <=> D-Fructose 6-phosphate + Orthophosphate (R00762, EC 3.1.3.11). Catalysed by fructose-1,6-bisphosphatase II: CFSAN001921_19995; fructose-1,6-bisphosphatase I: CFSAN001921_18335.
- L-Serine => 5,10-Methylenetetrahydromethanopterin. L-Serine + 5,6,7,8-Tetrahydromethanopterin <=> 5,10-Methylenetetrahydromethanopterin + Glycine + H2O (R09099, EC 2.1.2.1). Catalysed by glycine hydroxymethyltransferase: glyA.
- 2-Phospho-D-glycerate <=> 3-Phospho-D-glycerate (R01518, EC 5.4.2.11, 5.4.2.12). Catalysed by 2,3-bisphosphoglycerate-dependent phosphoglycerate mutase: gpmA (CFSAN001921_13165); 2,3-bisphosphoglycerate-independent phosphoglycerate mutase: CFSAN001921_21925; 2,3-bisphosphoglycerate-dependent phosphoglycerate mutase: CFSAN001921_17500.
- Formate => CO2. Formate + NAD+ <=> H+ + CO2 + NADH (R00519, EC 1.17.1.9). Catalysed by formate dehydrogenase major subunit: CFSAN001921_20245, CFSAN001921_20250; formate dehydrogenase iron-sulfur subunit: CFSAN001921_20255; formate dehydrogenase subunit gamma: CFSAN001921_20260.
- CO2 => Formate. CO2 + Hydrogen <=> Formate (R12754, EC 1.17.98.5). Catalysed by formate dehydrogenase (hydrogenase) / hydrogen-dependent carbon dioxide reductase: CFSAN001921_18990, CFSAN001921_18995.
- Pyruvate => Phosphoenolpyruvate. ATP + Pyruvate + H2O <=> AMP + Phosphoenolpyruvate + Orthophosphate (R00199, EC 2.7.9.2). Catalysed by pyruvate, water dikinase: CFSAN001921_10410.
- S-(Hydroxymethyl)glutathione => S-Formylglutathione. S-(Hydroxymethyl)glutathione + NAD+ <=> S-Formylglutathione + NADH + H+ (R06983, EC 1.1.1.284). Catalysed by S-(hydroxymethyl)glutathione dehydrogenase / alcohol dehydrogenase: CFSAN001921_08965.
- Trimethylamine N-oxide => Trimethylamine. Trimethylamine + 2 Ferricytochrome c + H2O <=> Trimethylamine N-oxide + 2 Ferrocytochrome c + 2 H+ (R02560, EC 1.7.2.3). Catalysed by trimethylamine-N-oxide reductase (cytochrome c): CFSAN001921_21315.

[Other genes on the map]
- CFSAN001921_21310: trimethylamine N-oxide reductase cytochrome C subunit [K03532]
- torD (CFSAN001921_21320): chaperone protein TorD [K03533]

Name of this pathway: Methane metabolism - Salmonella enterica subsp. enterica serovar Typhimurium var. 5- CFSAN001921
KEGG pathway setc00680
Class: Metabolism > Energy metabolism

[Modules complete in this genome]
- Serine biosynthesis, glycerate-3P => serine (M00020)
- Formaldehyde assimilation, ribulose monophosphate pathway (M00345)
